EMBL GEMs Pseudomonas monteilii USDA ARS USMARC 56711: Glyoxylate Metabolism
Organism: Pseudomonas monteilii USDA ARS USMARC 56711
3 reactions and 4 genes.
The model file names no subsystems; reactions are grouped by the subsystem or pathway that their identifiers have in BiGG, VMH, KEGG or MetaCyc, so a group may be only a fragment of its pathway.

reaction | equation | compartment | EC | gene rule | PMID
GLYCK: Glycerate kinase | ATP + (R)-Glycerate → 3-Phospho-D-glycerate + ADP + H+ | cytosol | 2.7.1.31 | WP_060393816.1 | -
GLYCLTDx: Glycolate dehydrogenase (NAD) | Glyoxylate + H+ + NADH → Glycolate + NAD+ | cytosol | 1.1.1.79 | WP_060393659.1 or WP_060394355.1 or WP_060394576.1 | -
GLYCLTDy: Glycolate dehydrogenase (NADP) | Glyoxylate + H+ + NADPH → Glycolate + NADP+ | cytosol | 1.1.1.79 | WP_060394355.1 or WP_060394576.1 | -

Genes: WP_060393816.1, WP_060393659.1, WP_060394355.1, WP_060394576.1